One subsystem of bin_055 (David-Lee86/min-com-choc), a genome-scale metabolic model of an organism or community that the file does not name: 25 reactions and 7 genes.

reaction | equation | compartment | EC | gene rule | PMID
acetoacetyl-[acyl-carrier protein] reductase | an acetoacetyl-[acp] + NADPH + H+ -> a (3R)-3-hydroxybutanoyl-[acp] + NADP+ | cytosol | - | bin_055_contig24_147238_147966_+ | -
(3R)-3-hydroxybutanoyl-[acyl-carrier-protein] hydratase | a (3R)-3-hydroxybutanoyl-[acp] -> H2O + a (2E)-but-2-enoyl-[acp] | cytosol | - | (bin_055_contig29_106406_109147_+) or (bin_055_contig24_143027_143470_+) or (bin_055_contig24_149837_150268_+) or (bin_055_contig29_109153_112560_+) or (bin_055_contig40_169686_170528_-) | -
crotonyl-[acyl-carrier protein] reductase (NADP) | a (2E)-but-2-enoyl-[acp] + NADPH + H+ -> a butanoyl-[acp] + NADP+ | cytosol | - | (bin_055_contig29_106406_109147_+) or (bin_055_contig29_109153_112560_+) | -
3-oxo-hexanoyl-[acyl-carrier protein] synthase | a butanoyl-[acp] + malonyl-CoA + H+ -> a 3-oxohexanoyl-[acp] + CO2 + coenzyme A | cytosol | - | - | -
3-hydroxyhexanoyl-[acyl-carrier protein] reductase | a 3-oxohexanoyl-[acp] + NADPH + H+ -> a (3R)-3-hydroxyhexanoyl-[acp] + NADP+ | cytosol | - | bin_055_contig24_147238_147966_+ | -
3-hydroxypalmitoyl-[acyl-carrier-protein] dehydratase | a (3R)-3-hydroxyhexanoyl-[acp] -> a (2E)-hex-2-enoyl-[acp] + H2O | cytosol | - | (bin_055_contig29_106406_109147_+) or (bin_055_contig24_143027_143470_+) or (bin_055_contig24_149837_150268_+) or (bin_055_contig29_109153_112560_+) or (bin_055_contig40_169686_170528_-) | -
trans hex-2-enoyl-[acp] reductase | a (2E)-hex-2-enoyl-[acp] + NADPH + H+ -> a hexanoyl-[acp] + NADP+ | cytosol | - | (bin_055_contig29_106406_109147_+) or (bin_055_contig29_109153_112560_+) | -
3-oxo-octanoyl-[acyl-carrier protein] synthase | a hexanoyl-[acp] + malonyl-CoA + H+ -> a 3-oxooctanoyl-[acp] + CO2 + coenzyme A | cytosol | - | - | -
3-oxo-octanoyl-[acyl-carrier protein] reductase | a 3-oxooctanoyl-[acp] + NADPH + H+ -> a (3R)-3-hydroxyoctanoyl-[acp] + NADP+ | cytosol | - | bin_055_contig24_147238_147966_+ | -
3-hydroxypalmitoyl-[acyl-carrier-protein] dehydratase | a (3R)-3-hydroxyoctanoyl-[acp] -> a (2E)-oct-2-enoyl-[acp] + H2O | cytosol | - | (bin_055_contig29_106406_109147_+) or (bin_055_contig24_143027_143470_+) or (bin_055_contig24_149837_150268_+) or (bin_055_contig29_109153_112560_+) or (bin_055_contig40_169686_170528_-) | -
trans oct-2-enoyl-[acyl-carrier protein] reductase | a (2E)-oct-2-enoyl-[acp] + NADPH + H+ -> an octanoyl-[acp] + NADP+ | cytosol | - | (bin_055_contig29_106406_109147_+) or (bin_055_contig29_109153_112560_+) | -
3-oxo-decanoyl-[acyl-carrier protein] synthase | an octanoyl-[acp] + malonyl-CoA + H+ -> a 3-oxodecanoyl-[acp] + CO2 + coenzyme A | cytosol | - | - | -
3-oxo-decanoyl-[acyl-carrier protein] reductase | a 3-oxodecanoyl-[acp] + NADPH + H+ -> a (3R)-3-hydroxydecanoyl-[acp] + NADP+ | cytosol | - | bin_055_contig24_147238_147966_+ | -
3-hydroxypalmitoyl-[acyl-carrier-protein] dehydratase | a (3R)-3-hydroxydecanoyl-[acp] -> a (2E)-dec-2-enoyl-[acp] + H2O | cytosol | - | (bin_055_contig29_106406_109147_+) or (bin_055_contig24_143027_143470_+) or (bin_055_contig24_149837_150268_+) or (bin_055_contig29_109153_112560_+) or (bin_055_contig40_169686_170528_-) | -
trans-Δ2-decenoyl-[acp]reductase | a (2E)-dec-2-enoyl-[acp] + NADPH + H+ -> a decanoyl-[acp] + NADP+ | cytosol | - | (bin_055_contig29_106406_109147_+) or (bin_055_contig29_109153_112560_+) | -
3-oxo-dodecanoyl-[acyl-carrier protein] synthase | a decanoyl-[acp] + malonyl-CoA + H+ -> a 3-oxododecanoyl-[acp] + CO2 + coenzyme A | cytosol | - | - | -
3-oxo-dodecanoyl-[acyl-carrier protein] reductase | a 3-oxododecanoyl-[acp] + NADPH + H+ -> a (3R)-3-hydroxydodecanoyl-[acp] + NADP+ | cytosol | - | bin_055_contig24_147238_147966_+ | -
3-hydroxypalmitoyl-[acyl-carrier-protein] dehydratase | a (3R)-3-hydroxydodecanoyl-[acp] -> a (2E)-dodec-2-enoyl-[acp] + H2O | cytosol | - | (bin_055_contig29_106406_109147_+) or (bin_055_contig24_143027_143470_+) or (bin_055_contig24_149837_150268_+) or (bin_055_contig29_109153_112560_+) or (bin_055_contig40_169686_170528_-) | -
trans dodec-2-enoyl-[acyl-carrier protein] reductase | a (2E)-dodec-2-enoyl-[acp] + NADPH + H+ -> a dodecanoyl-[acp] + NADP+ | cytosol | - | (bin_055_contig29_106406_109147_+) or (bin_055_contig29_109153_112560_+) | -
3-oxo-meristoyl-[acyl-carrier protein] synthase | a dodecanoyl-[acp] + malonyl-CoA + H+ -> a 3-oxotetradecanoyl-[acp] + CO2 + coenzyme A | cytosol | - | - | -
3-oxo-meristoyl-[acyl-carrier protein] reductase | a 3-oxotetradecanoyl-[acp] + NADPH + H+ -> a (3R)-3-hydroxytetradecanoyl-[acp] + NADP+ | cytosol | - | bin_055_contig24_147238_147966_+ | -
3-hydroxypalmitoyl-[acyl-carrier-protein] dehydratase | a (3R)-3-hydroxytetradecanoyl-[acp] -> a (2E)-tetradec-2-enoyl-[acp] + H2O | cytosol | - | (bin_055_contig29_106406_109147_+) or (bin_055_contig24_143027_143470_+) or (bin_055_contig24_149837_150268_+) or (bin_055_contig29_109153_112560_+) or (bin_055_contig40_169686_170528_-) | -
trans tetradec-2-enoyl-[acyl-carrier-protein] reductase | a (2E)-tetradec-2-enoyl-[acp] + NADPH + H+ -> a myristoyl-[acp] + NADP+ | cytosol | - | (bin_055_contig29_106406_109147_+) or (bin_055_contig29_109153_112560_+) | -
myristoyl-ACP hydrolase activity | a myristoyl-[acp] + H2O -> a soluble [acyl-carrier protein] + tetradecanoate + H+ | cytosol | - | - | -
Dodecanoyl-[acyl-carrier-protein] hydrolase | a dodecanoyl-[acp] + H2O -> a soluble [acyl-carrier protein] + laurate + H+ | cytosol | - | bin_055_contig24_80329_81087_+ | -

Genes: bin_055_contig24_80329_81087_+, bin_055_contig24_147238_147966_+, bin_055_contig29_106406_109147_+, bin_055_contig29_109153_112560_+, bin_055_contig24_143027_143470_+, bin_055_contig24_149837_150268_+, bin_055_contig40_169686_170528_-

Subsystem: tetradecanoate biosynthesis (mitochondria)